Heme synthesis in Campylobacter coli 86119
Subsystem of AGORA2 Campylobacter coli 86119, a genome-scale metabolic model of Campylobacter coli 86119, version 2.01. It holds 8 reactions and 10 genes.

- Fe2+ + Protoporphyrin → 2 proton + Protoheme in the cytosol. Ferrochelatase, Cytosol, encoded by CCO16_RS03505.
- L-Glutamate 1-semialdehyde ⇌ 5-Amino-4-oxopentanoate in the cytosol. glutamate-1-semialdehyde aminotransferase (EC 5.4.3.8), encoded by CCO16_RS00750.
- 2 5-Amino-4-oxopentanoate → 2 Water + proton + Porphobilinogen in the cytosol. Porphobilinogen Synthase (EC 4.2.1.24), encoded by CCO16_RS03950.
- Water + 4 Porphobilinogen → Hydroxymethylbilane + 4 Ammonium in the cytosol. Hydroxymethylbilane Synthase (EC 2.5.1.61, 4.3.1.8), encoded by CCO16_RS03305.
- Hydroxymethylbilane → Water + Uroporphyrinogen III in the cytosol. Uroporphyrinogen-Iii Synthase (EC 4.2.1.75), encoded by CCO16_RS03150 or (prpD or WP_004289214.1 or CCO16_RS07920).
- 4 proton + Uroporphyrinogen III → 4 Carbon dioxide + Coproporphyrinogen III in the cytosol. Uroporphyrinogen Decarboxylase (Uroporphyrinogen Iii) (EC 4.1.1.37), encoded by CCO16_RS05580.
- Coproporphyrinogen III + 2 proton + O2 → 2 Carbon dioxide + 2 Water + Protoporphyrinogen IX in the cytosol. Coproporphyrinogen Oxidase (O2 Required) (EC 1.3.3.3), encoded by CCO16_RS05770.
- UroporphyrinogenI + 4 proton → 4 Carbon dioxide + Coproporphyrinogen I in the cytosol. uroporphyrinogen decarboxylase (uroporphyrinogen I) (EC 4.1.1.37), encoded by CCO16_RS05580.

Genes: CCO16_RS05770, CCO16_RS03505, CCO16_RS00750, CCO16_RS03305, CCO16_RS03950, CCO16_RS03150, prpD, WP_004289214.1, CCO16_RS07920, CCO16_RS05580